Cardiolipin Biosynthesis CL(i-13:0/a-25:0/a-13:0/i-13:0)[rac] (SMP0427296)

Organism: Mus musculus
Category: Metabolite Pathway / Metabolic

Summary
Cardiolipin (CL) is an important component of the inner mitochondrial membrane where it constitutes about 20% of the total lipid composition. It is essential for the optimal function of numerous enzymes that are involved in mitochondrial energy metabolism (Wikipedia). Cardiolipin biosynthesis occurs mainly in the mitochondria, but there also exists an alternative synthesis route for CDP-diacylglycerol that takes place in the endoplasmic reticulum. This second route may supplement this pathway. All membrane-localized enzymes are coloured dark green in the image. First, dihydroxyacetone phosphate (or glycerone phosphate) from glycolysis is used by the cytosolic enzyme glycerol-3-phosphate dehydrogenase [NAD(+)] to synthesize sn-glycerol 3-phosphate. Second, the mitochondrial outer membrane enzyme glycerol-3-phosphate acyltransferase esterifies an acyl-group to the sn-1 position of sn-glycerol 3-phosphate to form 1-acyl-sn-glycerol 3-phosphate (lysophosphatidic acid or LPA). Third, the enzyme 1-acyl-sn-glycerol-3-phosphate acyltransferase converts LPA into phosphatidic acid (PA or 1,2-diacyl-sn-glycerol 3-phosphate) by esterifying an acyl-group to the sn-2 position of the glycerol backbone. PA is then transferred to the inner mitochondrial membrane to continue cardiolipin synthesis. Fourth, magnesium-dependent phosphatidate cytidylyltransferase catalyzes the conversion of PA into CDP-diacylglycerol. Fifth, CDP-diacylglycerol--glycerol-3-phosphate 3-phosphatidyltransferase synthesizes phosphatidylglycerophosphate (PGP). Sixth, phosphatidylglycerophosphatase and protein-tyrosine phosphatase dephosphorylates PGP to form phosphatidylglycerol (PG). Last, cardiolipin synthase catalyzes the synthesis of cardiolipin by transferring a phosphatidyl group from a second CDP-diacylglycerol to PG. It requires a divalent metal cation cofactor.

References
PMID 3027100, PMID 3755721, PMID 3015943, PMID 1721057, PMID 16682971, PMID 16141072